D-galactosamine and N-acetyl-D-galactosamine degradation in an organism or community that the file does not name
Subsystem of bsubtilis (hollowjellyfish0405/GEM-Analysis-gapseq-AlphaGEM-Zebrafish), a genome-scale metabolic model of an organism or community that the file does not name. It holds 4 reactions and 5 genes.

1. N-Acetyl-D-glucosamine-6-phosphate amidohydrolase (rxn01484_c0), EC 3.5.1.25, 3.5.1.80
   H2O + N-Acetyl-D-glucosamine 6-phosphate -> Acetate + D-Glucosamine phosphate  (cytosol)
   Genes: sp_O34450_O34450

2. N-Acetyl-D-galactosamine 6-phosphate amidohydrolase (rxn03504_c0), EC 3.5.1.25, 3.5.1.80
   H2O + N-Acetyl-D-galactosamine 6-phosphate <-> Acetate + D-Galactosamine 6-phosphate  (cytosol)
   Genes: sp_O34450_O34450

3. ATP:D-tagatose-6-phosphate 1-phosphotransferase (rxn02314_c0), EC 2.7.1.11
   ATP + D-Tagatose 6-phosphate -> H+ + ADP + D-Tagatose 1,6-biphosphate  (cytosol)
   Genes: sp_O31714_O31714 or sp_O34529_O34529

4. D-tagatose 1,6-bisphosphate D-glyceraldehyde-3-phosphate-lyase (glycerone-phosphate-forming) (rxn00787_c0), EC 4.1.2.40
   D-Tagatose 1,6-biphosphate <-> Glycerone-phosphate + Glyceraldehyde3-phosphate  (cytosol)
   Genes: sp_P13243_P13243 or sp_P42420_P42420

Genes: sp_P13243_P13243, sp_P42420_P42420, sp_O34450_O34450, sp_O31714_O31714, sp_O34529_O34529